Vitamin B6 metabolism in Clostridium clostridioforme 2 1 49FAA
Subsystem of AGORA2 Clostridium clostridioforme 2 1 49FAA, a genome-scale metabolic model of Clostridium clostridioforme 2 1 49FAA, version 2.01. It holds 13 reactions and 24 genes.

1. Erythrose 4-phosphate dehydrogenase, EC 1.2.1.72
   D-Erythrose 4-phosphate + H2O + NAD+ <=> 4-Phospho-D-erythronate + 2 H+ + NADH  (cytosol)
   Genes: 742735.4.4783.peg

2. Erythronate 4-phosphate (4per) dehydrogenase, EC 1.1.1.290
   4-Phospho-D-erythronate + NAD+ <=> H+ + NADH + 2-Oxo-3-hydroxy-4-phosphobutanoate  (cytosol)
   Genes: 742735.4.1944_4.peg or 742735.4.4520_4.peg or 742735.4.587_4.peg or 742735.4.630_4.peg

3. O-Phospho-4-hydroxy-L-threonine:2-oxoglutarate aminotransferase, EC 2.6.1.52
   L-glutamate + 2-Oxo-3-hydroxy-4-phosphobutanoate <=> 2-Oxoglutarate + O-Phospho-4-hydroxy-L-threonine  (cytosol)
   Genes: 742735.4.1943.peg or 742735.4.5481.peg

4. 4-Hydroxy-L-threonine synthase, EC 4.2.3.1
   H2O + O-Phospho-4-hydroxy-L-threonine => 4-Hydroxy-L-threonine + phosphate  (cytosol)
   Genes: HMPREF9467_RS14540 or WP_003524997.1

5. NAD-dependent threonine 4-phosphate dehydrogenase, EC 1.1.1.262
   NAD+ + O-Phospho-4-hydroxy-L-threonine <=> 2-Amino-3-oxo-4-phosphonooxybutyrate + H+ + NADH  (cytosol)
   Genes: 742735.4.2017_6.peg or 742735.4.2074_6.peg or 742735.4.4390_6.peg or 742735.4.5080_6.peg

6. 4-hydroxythreonine-4-phosphate dehydrogenase, EC 1.1.1.262
   2-Amino-3-oxo-4-phosphonooxybutyrate + H+ => 3-Amino-2-oxopropyl phosphate + CO2  (cytosol)
   Genes: HMPREF9467_RS24300 or HMPREF9467_RS21050 or HMPREF9467_RS09825 or WP_002586088.1 or WP_002587474.1 or HMPREF9467_RS10105

7. 4-(phosphonooxy)threonine:NAD oxidoreductase
   NAD+ + O-Phospho-4-hydroxy-L-threonine <=> 3-Amino-2-oxopropyl phosphate + CO2 + NADH  (cytosol)
   Genes: HMPREF9467_RS24300 or HMPREF9467_RS21050 or WP_002587474.1 or HMPREF9467_RS10105 or WP_002586088.1 or HMPREF9467_RS09825

8. Pyridoxamine Kinase, EC 2.7.1.35
   ATP + Pyridoxamine => ADP + H+ + Pyridoxamine 5-phosphate  (cytosol)
   Genes: HMPREF9467_RS06485

9. Pyridoxamine 5-Phosphate Oxidase, EC 1.4.3.5
   H2O + O2 + Pyridoxamine 5-phosphate => Hydrogen peroxide + Ammonium + Pyridoxal 5-phosphate  (cytosol)
   Genes: WP_002583504.1 or HMPREF9467_RS08430

10. Pyridoxal Dehydrogenase, EC 1.2.3.8
   H2O + O2 + Pyridoxal => 4-pyridoxate + Hydrogen peroxide  (cytosol)
   Genes: WP_002593246.1

11. Pyridoxal Kinase, EC 2.7.1.35
   ATP + Pyridoxal => ADP + H+ + Pyridoxal 5-phosphate  (cytosol)
   Genes: 742735.4.1307_11.peg

12. Pyridoxine Kinase, EC 2.7.1.35
   ATP + Pyridoxine => ADP + H+ + Pyridoxine 5-phosphate  (cytosol)
   Genes: HMPREF9467_RS06485

13. pyridoxine 5-phosphate oxidase (anaerboic, EC 1.4.3.5
   NAD+ + Pyridoxine 5-phosphate => H+ + NADH + Pyridoxal 5-phosphate  (cytosol)

Genes: HMPREF9467_RS14540, WP_003524997.1, HMPREF9467_RS24300, HMPREF9467_RS21050, HMPREF9467_RS09825, WP_002586088.1, WP_002587474.1, HMPREF9467_RS10105, 742735.4.4783.peg, 742735.4.1943.peg, 742735.4.5481.peg, 742735.4.1944_4.peg, 742735.4.4520_4.peg, 742735.4.587_4.peg, 742735.4.630_4.peg, 742735.4.2017_6.peg, 742735.4.2074_6.peg, 742735.4.4390_6.peg, 742735.4.5080_6.peg, WP_002583504.1, HMPREF9467_RS08430, HMPREF9467_RS06485, WP_002593246.1, 742735.4.1307_11.peg